Recon3_3 (opencobra/COBRA.papers): Alkaloid biosynthesis II
Organism: Homo sapiens
5 reactions and 5 genes.
The model file names no subsystems; reactions are grouped by the subsystem or pathway that their identifiers have in BiGG, VMH, KEGG or MetaCyc, so a group may be only a fragment of its pathway.

reaction | equation | compartment | EC | gene rule | PMID
Carboxylesterase (Cocaine), Endoplasmatic Reticulum | H2O + Cocaine → H+ + Benzoate + Ecgoninium Methyl Ester | endoplasmic reticulum | 3.1.1.1 | CES2 | 9169443
Ecgonine Methyl Esterase, Endoplasmatic Reticulum | H2O + Ecgoninium Methyl Ester → H+ + Ecgonine + Methanol | endoplasmic reticulum | 3.1.1.- | AADAC | 8063807
Ecgonine Isomerase, Endoplasmatic Reticulum | Ecgonine ⇌ Pseudoecgonine | endoplasmic reticulum | 5.1.-.- | - | 8572717
Pseudoecgonine Coenzyme A Transferase, Endoplasmatic Reticulum | ATP + H+ + CoA + Pseudoecgonine → AMP + Diphosphate + Pseudoecgonyl Coenzyme A | endoplasmic reticulum | - | - | 8572717
N-Methylputrescine:Oxygen Oxidoreductase (Deaminating) | Oxygen + N-Methylputrescine → Hydrogen Peroxide + Ammonium + 1-Methylpyrroline | cytosol | 1.4.3.6 | AOC1 or AOC2 or AOC3 or AOC2 | 2051998, 3111885